1574624.5 (emmamglass/ProbioticsAndWomensHealth): Terpenoid backbone biosynthesis
Organism: Cutibacterium namnetense
13 reactions and 12 genes.
The model file names no subsystems; reactions are grouped by the subsystem or pathway that their identifiers have in BiGG, VMH, KEGG or MetaCyc, so a group may be only a fragment of its pathway.
Identifiers like nak:EH165_00065 are KEGG genes, often of other species, which seem to stand in for this genome's matching genes.

- 2-C-methyl-D-erythritol2-4-cyclodiphosphate + CMP => 2-phospho-4--cytidine5-diphospho-2-C-methyl-D-erythritol in the cytosol. 2-C-methyl-D-erythritol 2,4-cyclodiphosphate synthase (EC 4.6.1.12), encoded by nak:EH165_00065 or cacn:RN83_02245.
- 4--cytidine5-diphospho-2-C-methyl-D-erythritol + ATP <=> ADP + H+ + 2-phospho-4--cytidine5-diphospho-2-C-methyl-D-erythritol in the cytosol. Cdp-Me Kinase (EC 2.7.1.148), encoded by pac:PPA0527.
- 2-C-methyl-D-erythritol4-phosphate + NADP <=> NADPH + H+ + 1-deoxy-D-xylulose5-phosphate in the cytosol. 1-Deoxy-D-xylulose-5-phosphate isomeroreductase (EC 1.1.1.267), encoded by pad:TIIST44_00555.
- 2 H+ + 2-C-methyl-D-erythritol2-4-cyclodiphosphate + 2 Reducedferredoxin <=> H2O + 1-Hydroxy-2-methyl-2-butenyl 4-diphosphate + 2 Oxidizedferredoxin in the cytosol. (E)-4-hydroxy-3-methylbut-2-en-1-yl-diphosphate:oxidized ferredoxin (EC 1.17.7.1), encoded by pak:HMPREF0675_4573.
- 1-Hydroxy-2-methyl-2-butenyl 4-diphosphate + NADH + H+ => DMAPP + H2O + NAD in the cytosol. (E)-4-hydroxy-3-methylbut-2-en-1-yl diphosphate reductase (EC 1.17.1.2), encoded by prl:BCB70_11595 or mtho:MOTHE_c13140.
- Isopentenyldiphosphate <=> DMAPP in the cytosol. Isopentenylpyrophosphate Isomerase (EC 5.3.3.2), encoded by pac:PPA2115.
- Isopentenyldiphosphate + DMAPP => PPi + H+ + Geranyldiphosphate in the cytosol. (2E,6E)-farnesyl diphosphate synthetase (EC 2.5.1.1), encoded by pak:HMPREF0675_3801.
- Isopentenyldiphosphate + Geranyldiphosphate => (2Z,6E)-Farnesyl diphosphate + PPi + H+ in the cytosol. Z-farnesyl diphosphate synthase (EC 2.5.1.68), encoded by prl:BCB70_11565.
- Isopentenyldiphosphate + (2Z,6E)-Farnesyl diphosphate <=> trans,polycis-Polyprenyl diphosphate + PPi + H+ in the cytosol. (2Z,6E)-farnesyl-diphosphate:isopentenyl-diphosphate cistransferase (adding 9-11 isopentenyl units) (EC 2.5.1.88), encoded by actw:F7P10_35510.
- Isopentenyldiphosphate + Geranyldiphosphate => Farnesyldiphosphate + PPi + H+ in the cytosol. (2E,6E)-farnesyl diphosphate synthase (EC 2.5.1.10), encoded by pak:HMPREF0675_3801.
- Isopentenyldiphosphate + Farnesyldiphosphate => Geranylgeranyl diphosphate + PPi + H+ in the cytosol. Trans,Trans-Farnesyl-Diphosphate:Isopentenyl-Diphosphate Farnesyltranstransferase (EC 2.5.1.29), encoded by pak:HMPREF0675_3801.
- 4 Isopentenyldiphosphate + Farnesyldiphosphate => all-trans-Heptaprenyl diphosphate + 4 PPi + 4 H+ in the cytosol. Heppp Synthase (EC 2.5.1.30), encoded by cacn:RN83_09895.
- NADPH + H+ + 1-Hydroxy-2-methyl-2-butenyl 4-diphosphate => H2O + NADP + Isopentenyldiphosphate in the cytosol. (E)-4-hydroxy-3-methylbut-2-en-1-yl diphosphate reductase (EC 1.17.1.2), encoded by prl:BCB70_11595 or mtho:MOTHE_c13140.

Genes: prl:BCB70_11565, prl:BCB70_11595, mtho:MOTHE_c13140, pac:PPA2115, nak:EH165_00065, cacn:RN83_02245, actw:F7P10_35510, pak:HMPREF0675_3801, cacn:RN83_09895, pac:PPA0527, pad:TIIST44_00555, pak:HMPREF0675_4573